A KEGG organism pathway
Organism: Vibrio parahaemolyticus BB22OP (Prokaryotes > Bacteria > other Gammaproteobacteria > Vibrio)
The steps and any description are KEGG's general ones. This genome's genes are matched to them by orthology.

[Genes]
- VPBB_2231: Evolved beta-D-galactosidase, alpha subunit [K12111; EC 3.2.1.23]
- VPBB_2232: Evolved beta-D-galactosidase, beta subunit [K12112]
- VPBB_0723: Beta-hexosaminidase [K12373; EC 3.2.1.52]
- VPBB_2312: Beta-N-acetylhexosaminidase, (GlcNAc)2 catabolism [K12373; EC 3.2.1.52]
- VPBB_A0329: Beta-mannosidase [K01192; EC 3.2.1.25]

This pathway is Other glycan degradation - Vibrio parahaemolyticus BB22OP.
KEGG pathway vpb00511
Class: Metabolism > Glycan biosynthesis and metabolism
